Lysine biosynthesis - Bifidobacterium adolescentis 22L
KEGG pathway badl00300
Organism: Bifidobacterium adolescentis 22L (Prokaryotes > Bacteria > Actinomycetota > Bifidobacterium)
The steps and any description are KEGG's general ones. This genome's genes are matched to them by orthology.
Class: Metabolism > Amino acid metabolism

## Lysine biosynthesis, succinyl-DAP pathway, aspartate => lysine (module M00016, complete in this genome)
1. L-Aspartate => 4-Phospho-L-aspartate. ATP + L-Aspartate <=> ADP + 4-Phospho-L-aspartate (R00480, EC 2.7.2.4). Catalysed by aspartate kinase: BADO_0149.
2. 4-Phospho-L-aspartate => L-Aspartate 4-semialdehyde. L-Aspartate 4-semialdehyde + Orthophosphate + NADP+ <=> 4-Phospho-L-aspartate + NADPH + H+ (R02291, EC 1.2.1.11). Catalysed by aspartate-semialdehyde dehydrogenase: BADO_0151.
3. L-Aspartate 4-semialdehyde => (2S,4S)-4-Hydroxy-2,3,4,5-tetrahydrodipicolinate. L-Aspartate 4-semialdehyde + Pyruvate <=> (2S,4S)-4-Hydroxy-2,3,4,5-tetrahydrodipicolinate + H2O (R10147, EC 4.3.3.7). Catalysed by 4-hydroxy-tetrahydrodipicolinate synthase: BADO_1428.
4. (2S,4S)-4-Hydroxy-2,3,4,5-tetrahydrodipicolinate => 2,3,4,5-Tetrahydrodipicolinate. 2,3,4,5-Tetrahydrodipicolinate + NAD+ + H2O <=> (2S,4S)-4-Hydroxy-2,3,4,5-tetrahydrodipicolinate + NADH + H+ (R04198, EC 1.17.1.8). Catalysed by 4-hydroxy-tetrahydrodipicolinate reductase: BADO_1422. Alternatively: 2,3,4,5-Tetrahydrodipicolinate + NADP+ + H2O <=> (2S,4S)-4-Hydroxy-2,3,4,5-tetrahydrodipicolinate + NADPH + H+ (R04199, EC 1.17.1.8). Catalysed by 4-hydroxy-tetrahydrodipicolinate reductase: BADO_1422.
5. 2,3,4,5-Tetrahydrodipicolinate => N-Succinyl-2-L-amino-6-oxoheptanedioate. Succinyl-CoA + 2,3,4,5-Tetrahydrodipicolinate + H2O <=> CoA + N-Succinyl-2-L-amino-6-oxoheptanedioate (R04365, EC 2.3.1.117). Catalysed by 2,3,4,5-tetrahydropyridine-2,6-dicarboxylate N-succinyltransferase: BADO_0477.
6. N-Succinyl-2-L-amino-6-oxoheptanedioate <=> N-Succinyl-LL-2,6-diaminoheptanedioate. N-Succinyl-LL-2,6-diaminoheptanedioate + 2-Oxoglutarate <=> N-Succinyl-2-L-amino-6-oxoheptanedioate + L-Glutamate (R04475, EC 2.6.1.17). Catalysed by acetylornithine/N-succinyldiaminopimelate aminotransferase: BADO_0987.
7. N-Succinyl-LL-2,6-diaminoheptanedioate => LL-2,6-Diaminoheptanedioate. N-Succinyl-LL-2,6-diaminoheptanedioate + H2O <=> Succinate + LL-2,6-Diaminoheptanedioate (R02734, EC 3.5.1.18). Catalysed by succinyl-diaminopimelate desuccinylase: BADO_0247.
8. LL-2,6-Diaminoheptanedioate <=> meso-2,6-Diaminoheptanedioate (R02735, EC 5.1.1.7). Catalysed by diaminopimelate epimerase: BADO_1319.
9. meso-2,6-Diaminoheptanedioate => L-Lysine. meso-2,6-Diaminoheptanedioate <=> L-Lysine + CO2 (R00451, EC 4.1.1.20). Catalysed by diaminopimelate decarboxylase: BADO_1614.

## Further reactions
* meso-2,6-Diaminoheptanedioate => UDP-N-acetylmuramoyl-L-alanyl-gamma-D-glutamyl-meso-2,6-diaminopimelate. ATP + UDP-N-acetylmuramoyl-L-alanyl-D-glutamate + meso-2,6-Diaminoheptanedioate <=> ADP + Orthophosphate + UDP-N-acetylmuramoyl-L-alanyl-gamma-D-glutamyl-meso-2,6-diaminopimelate (R02788, EC 6.3.2.13). Catalysed by UDP-N-acetylmuramoyl-L-alanyl-D-glutamate--2,6-diaminopimelate ligase: BADO_1136.
* UDP-N-acetylmuramoyl-L-alanyl-gamma-D-glutamyl-meso-2,6-diaminopimelate => UDP-N-acetylmuramoyl-L-alanyl-D-glutamyl-6-carboxy-L-lysyl-D-alanyl-D-alanine. ATP + UDP-N-acetylmuramoyl-L-alanyl-gamma-D-glutamyl-meso-2,6-diaminopimelate + D-Alanyl-D-alanine <=> ADP + Orthophosphate + UDP-N-acetylmuramoyl-L-alanyl-D-glutamyl-6-carboxy-L-lysyl-D-alanyl-D-alanine (R04617, EC 6.3.2.10). Catalysed by UDP-N-acetylmuramoyl-tripeptide--D-alanyl-D-alanine ligase: BADO_1155.
* L-Homoserine <=> L-Aspartate 4-semialdehyde. L-Homoserine + NAD+ <=> L-Aspartate 4-semialdehyde + NADH + H+ (R01773, EC 1.1.1.3). Catalysed by homoserine dehydrogenase: BADO_1615.
* L-Homoserine <=> L-Aspartate 4-semialdehyde. L-Homoserine + NADP+ <=> L-Aspartate 4-semialdehyde + NADPH + H+ (R01775, EC 1.1.1.3). Catalysed by homoserine dehydrogenase: BADO_1615.

## Modules complete in this genome
* Lysine biosynthesis, succinyl-DAP pathway, aspartate => lysine (M00016)
